One subsystem of GCA_025147325.1 (dienerlab/2026_strain_course), a genome-scale metabolic model of an organism or community that the file does not name: 9 reactions and 7 genes.

reaction | equation | compartment | EC | gene rule | PMID
Phosphoenolpyruvate:UDP-N-acetyl-D-glucosamine 1-carboxyvinyl-transferase | Phosphoenolpyruvate + UDP-N-acetylglucosamine => Phosphate + UDP-N-acetylglucosamine enolpyruvate | cytosol | 2.5.1.7 | CP102262_1_3267 | -
UDP-N-acetylmuramate:NADP+ oxidoreductase | H+ + NADH + UDP-N-acetylglucosamine enolpyruvate => NAD + UDP-MurNAc | cytosol | 1.3.1.98 | CP102262_1_1944 | -
UDP-N-acetylmuramate:L-alanine ligase (ADP-forming) | ATP + L-Alanine + UDP-MurNAc => H+ + ADP + Phosphate + UDP-N-acetylmuramoyl-L-alanine | cytosol | 6.3.2.8 | CP102262_1_834 | -
UDP-N-acetylmuramoyl-L-alanine:D-glutamate ligase(ADP-forming) | ATP + D-Glutamate + UDP-N-acetylmuramoyl-L-alanine => H+ + ADP + Phosphate + UDP-N-acetylmuramoyl-L-alanyl-D-glutamate | cytosol | 6.3.2.9 | CP102262_1_837 | -
UDP-N-acetylmuramoyl-L-alanyl-D-glutamate:(L)-meso-2,6-diaminoheptanedioate gamma-ligase (ADP-forming) | ATP + meso-2,6-Diaminopimelate + UDP-N-acetylmuramoyl-L-alanyl-D-glutamate => H+ + ADP + Phosphate + UDP-N-acetylmuramoyl-L-alanyl-D-gamma-glutamyl-meso-2-6-diaminopimelate | cytosol | 6.3.2.13 | CP102262_1_839 | -
UDP-N-acetylmuramoyl-L-alanyl-D-glutamyl-meso-2,6-diaminoheptanedioate:D-alanyl-D-alanine ligase(ADP-forming) | ATP + Ala-Ala + UDP-N-acetylmuramoyl-L-alanyl-D-gamma-glutamyl-meso-2-6-diaminopimelate => H+ + ADP + Phosphate + UDP-N-acetylmuramoyl-L-alanyl-D-glutamyl-6-carboxy-L-lysyl-D-alanyl- D-alanine | cytosol | 6.3.2.10 | CP102262_1_920 | -
UDP-N-acetylmuramate:NADP+ oxidoreductase | H+ + NADPH + UDP-N-acetylglucosamine enolpyruvate => NADP + UDP-MurNAc | cytosol | 1.3.1.98 | CP102262_1_1944 | -
D-AlanineD-Alanine ligase (ADP-forming) | ATP + 2 D-Alanine => H+ + ADP + Phosphate + Ala-Ala | cytosol | 6.3.2.4 | CP102262_1_954 | -
UDP-N-acetylmuramoyl-L-alanyl-D-glutamyl-L-lysine:alanyl-D-alanine ligase (ADP-forming) | ATP + Ala-Ala + UDP-N-acetylmuramoyl-L-alanyl-D-glutamyl-L-lysine => H+ + ADP + Phosphate + UDP-N-acetylmuramoyl-L-alanyl-D-glutamyl-L-lysyl-D-alanyl-D-alanine | cytosol | 6.3.2.10 | CP102262_1_920 | -

Subsystem: UDP-N-acetylmuramoyl-pentapeptide biosynthesis I (meso-diaminopimelate containing)